One subsystem of AGORA2 Leptotrichia wadei KA00185, a genome-scale metabolic model of Leptotrichia wadei KA00185, version 2.01: 15 reactions and 4 genes.
Reactions are grouped by the subsystem they have in other AGORA2 strains.

reaction | equation | compartment | EC | gene rule | PMID
aconitase (half-reaction A, Citrate hydro-lyase) | Citrate ⇌ cis-Aconitate + H2O | cytoplasm | 4.2.1.3 | unknown gene and HMPREF3180_RS08230 | -
aconitase (half-reaction B, Isocitrate hydro-lyase) | cis-Aconitate + H2O ⇌ Isocitrate | cytoplasm | 4.2.1.3 | unknown gene and HMPREF3180_RS08230 | -
isocitrate dehydrogenase NAD | Isocitrate + NAD+ ⇌ 2-Oxoglutarate + CO2 + NADH | cytoplasm | 1.1.1.41 | HMPREF3180_RS08225 | -
isocitrate dehydrogenase (NADP) | Isocitrate + NADP+ ⇌ 2-Oxoglutarate + CO2 + NADPH | cytoplasm | 1.1.1.42 | - | -
Oxaloacetate synthase, reversible | Citrate + CoA + H+ ⇌ Acetyl-CoA + H2O + Oxaloacetate | cytoplasm | 2.3.3.1, 2.3.3.3, 4.1.3.7 | HMPREF3180_RS08220 | -
Malate Dehydrogenase | L-malate + NAD+ ⇌ H+ + NADH + Oxaloacetate | cytoplasm | 1.1.1.299, 1.1.1.37 | - | -
phosphoenolpyruvate carboxykinase | ATP + Oxaloacetate → ADP + CO2 + Phosphoenolpyruvate | cytoplasm | 4.1.1.49 | - | -
succinate dehyrdogenase | FADH2 + Ubiquinone-8 ⇌ FAD + Ubiquinol-8 | cytoplasm | 1.3.99.1 | - | -
fumarate reductase | Fumarate + Menaquinol 8 → Menaquinone 8 + Succinate | cytoplasm | 1.3.99.1 | - | -
succinate dehydrogenase | FAD + Succinate ⇌ FADH2 + Fumarate | cytoplasm | 1.3.5.2 | - | -
fumarate reductase | 2-Demethylmenaquinol 8 + Fumarate → 2-Demethylmenaquinone 8 + Succinate | cytoplasm | 1.3.99.1 | - | -
succinate dehydrogenase (irreversible) | Ubiquinone-8 + Succinate → Fumarate + Ubiquinol-8 | cytoplasm | 1.3.5.2 | - | -
fumarate reductase | Fumarate + Ubiquinol-8 → Ubiquinone-8 + Succinate | cytoplasm | 1.3.99.1 | - | -
Fumarase | Fumarate + H2O ⇌ L-malate | cytoplasm | 4.2.1.2 | - | -
malic enzyme (NAD) | L-malate + NAD+ → CO2 + NADH + Pyruvate | cytoplasm | 1.1.1.38 | HMPREF3180_RS08100 | -

Subsystem: Citric acid cycle